Organism: Bos taurus
Category: Metabolite Pathway / Metabolic
Propagated by homology from SMP0035691

## Summary
A triglyceride (TG, triacylglycerol, TAG, or triacylglyceride) is an ester derived from glycerol and three fatty acids. Triglycerides are the main constituents of body fat in humans and other animals, as well as vegetable fat. They are also present in the blood to enable the bidirectional transference of adipose fat and blood glucose from the liver, and are a major component of human skin oils (Wikipedia). De novo biosynthesis of triglycerides is also known as the phosphatidic acid pathway, and it is mainly associated with the liver and adipose tissue. All membrane-localized enzymes are coloured dark green in the image. First, dihydroxyacetone phosphate (or glycerone phosphate) from glycolysis is used by the cytosolic enzyme glycerol-3-phosphate dehydrogenase [NAD(+)] to synthesize sn-glycerol 3-phosphate. Second, the mitochondrial outer membrane enzyme glycerol-3-phosphate acyltransferase esterifies an acyl-group to the sn-1 position of sn-glycerol 3-phosphate to form 1-acyl-sn-glycerol 3-phosphate (lysophosphatidic acid or LPA). The next three steps are localized to the endoplasmic reticulum membrane. The enzyme 1-acyl-sn-glycerol-3-phosphate acyltransferase converts LPA into phosphatidic acid (1,2-diacyl-sn-glycerol 3-phosphate) by esterifying an acyl-group to the sn-2 position of the glycerol backbone. Next, magnesium-dependent phosphatidate phosphatase catalyzes the conversion of phosphatidic acid into diacylglycerol. Last, the enzyme diacylglycerol O-acyltransferase synthesizes triacylglycerol from diacylglycerol and a fatty acyl-CoA.

## Reactions
1. NADH + Dihydroxyacetone phosphate + Hydrogen Ion => NAD + Glycerol 3-phosphate; catalyst: Glycerol-3-phosphate dehydrogenase [NAD(+)], cytoplasmic (GPD1)
2. Heneicosanoyl-CoA + Glycerol 3-phosphate => Coenzyme A + LPA(21:0/0:0); catalyst: Dihydroxyacetone phosphate acyltransferase (GNPAT)
3. Transport: LPA(21:0/0:0) [Mitochondrial Outer Membrane] => LPA(21:0/0:0) [Endoplasmic Reticulum Membrane]
4. LPA(21:0/0:0) + Isododecanoyl-CoA => Coenzyme A + PA(21:0/i-12:0); catalyst: 1-acyl-sn-glycerol-3-phosphate acyltransferase alpha (AGPAT1)
5. PA(21:0/i-12:0) + Water => Phosphate + DG(21:0/i-12:0/0:0); catalyst: Lipin 1 (LPIN1)
6. Isotetracosanoyl-CoA + DG(21:0/i-12:0/0:0) => Coenzyme A + TG(21:0/i-12:0/i-24:0); catalyst: Diacylglycerol O-acyltransferase 1 (DGAT1)

## Linked pathways
Glycolysis via Dihydroxyacetone phosphate

## Proteins
Glycerol-3-phosphate dehydrogenase [NAD(+)], cytoplasmic (GPD1, Q5EA88); Dihydroxyacetone phosphate acyltransferase (GNPAT, A4IF87); Lipin 1 (LPIN1, E1BPE8); Diacylglycerol O-acyltransferase 1 (DGAT1, Q8MK44); 1-acyl-sn-glycerol-3-phosphate acyltransferase alpha (AGPAT1, Q95JH2)

## Metabolites
Coenzyme A; DG(21:0/i-12:0/0:0); Dihydroxyacetone phosphate; Glycerol 3-phosphate; Heneicosanoyl-CoA; Hydrogen Ion; Isododecanoyl-CoA; Isotetracosanoyl-CoA; LPA(21:0/0:0); NAD; NADH; PA(21:0/i-12:0); Phosphate; TG(21:0/i-12:0/i-24:0); Water

## References
PMID 8944226, PMID 16305752, PMID 11860120, PMID 19393038, PMID 11827942, PMID 12077321

Pathway: De Novo Triacylglycerol Biosynthesis TG(21:0/i-12:0/i-24:0) (SMP0109693, PW110736)